Path2Models BMID000000140279: Pantothenate and CoA biosynthesis
Organism: Mycobacterium bovis BCG str. Mexico
21 reactions and 38 genes.
The model assigns no subsystems; reactions are grouped by the KEGG pathway of their KEGG reaction, so a group may be only a fragment of its pathway. Arrows are two-way because the pipeline did not curate directions.

reaction | equation | compartment | EC | gene rule | PMID
pyruvate:pyruvate acetaldehydetransferase (decarboxylating) | H(+) + 2 pyruvate <=> CO(2) + 2-acetyllactate | intracellular | 2.2.1.6, 4.1.3.18 | BCGMEX_1836 or BCGMEX_3020c or BCGMEX_3021c or BCGMEX_3533c or BCGMEX_3571c or MetaCyc_GJXR_1860_MONOMER or MetaCyc_GJXR_3060_MONOMER or MetaCyc_GJXR_3061_MONOMER or MetaCyc_GJXR_3576_MONOMER or MetaCyc_GJXR_3614_MONOMER | -
2,3-Dihydroxy-3-methylbutanoate:NADP+ oxidoreductase (isomerizing) | H(+) + 2-acetyllactate + NADPH <=> NADP(+) + 2,3-dihydroxy-3-methylbutanoate | intracellular | 1.1.1.86 | BCGMEX_3019c or MetaCyc_GJXR_3059_MONOMER | -
2,3-Dihydroxy-3-methylbutanoate hydro-lyase | 2,3-dihydroxy-3-methylbutanoate <=> H2O + 3-methyl-2-oxobutanoate | intracellular | 4.2.1.9 | BCGMEX_0195c or MetaCyc_GJXR_198_MONOMER | -
L-Valine:2-oxoglutarate aminotransferase | 3-methyl-2-oxobutanoate + L-glutamate <=> L-valine zwitterion + 2-oxoglutarate | intracellular | 2.6.1.42, 2.6.1.6 | BCGMEX_2213c or BCGMEX_0346c or MetaCyc_GJXR_2238_MONOMER | -
5,10-Methylenetetrahydrofolate:3-methyl-2-oxobutanoate hydroxymethyltransferase | (6R)-5,10-methylenetetrahydrofolate + H2O + 3-methyl-2-oxobutanoate <=> (6S)-5,6,7,8-tetrahydrofolate + 2-dehydropantoate | intracellular | 2.1.2.11 | BCGMEX_2230 or MetaCyc_GJXR_2255_MONOMER | -
(R)-Pantoate:NADP+ 2-oxidoreductase | H(+) + NADPH + 2-dehydropantoate <=> NADP(+) + (R)-pantoate | intracellular | 1.1.1.169 | BCGMEX_2589 or MetaCyc_GJXR_2623_MONOMER | -
(R)-Pantoate:beta-alanine ligase (AMP-forming) | H(+) + diphosphate(3-) + AMP + (R)-pantothenate <=> beta-alanine zwitterion + ATP + (R)-pantoate | intracellular | 6.3.2.1 | BCGMEX_3664c or MetaCyc_GJXR_3707_MONOMER | -
L-aspartate 1-carboxy-lyase (beta-alanine-forming) | H(+) + L-aspartate(1-) <=> CO(2) + beta-alanine zwitterion | intracellular | 4.1.1.11, 4.1.1.15 | BCGMEX_3496c or BCGMEX_3663c or MetaCyc_GJXR_3706_MONOMER | -
Pantothenate amidohydrolase | H2O + (R)-pantothenate <=> beta-alanine zwitterion + (R)-pantoate | intracellular | 3.5.1.22 | BCGMEX_3664c | -
(R)-4-phosphopantoate:beta-alanine ligase (AMP-forming) | H(+) + diphosphate(3-) + AMP + (R)-4'-phosphopantothenate <=> beta-alanine zwitterion + (R)-4-phosphonatopantoate + ATP | intracellular | 6.3.2.36 | MetaCyc_GJXR_1446_MONOMER | -
N-[(R)-4'-Phosphopantothenoyl]-L-cysteine carboxy-lyase | H(+) + N-[(R)-4-phosphonatopantothenoyl]-L-cysteinate <=> CO(2) + D-pantetheine 4'-phosphate | intracellular | 4.1.1.36 | BCGMEX_1424 or MetaCyc_GJXR_1446_MONOMER | -
ATP:pantothenate 4'-phosphotransferase | H(+) + D-pantetheine 4'-phosphate + ADP <=> pantetheine + ATP | intracellular | 2.7.1.33, 2.7.1.34 | BCGMEX_1124c or BCGMEX_3662c | -
ATP:pantetheine-4'-phosphate adenylyltransferase | H(+) + ATP + D-pantetheine 4'-phosphate <=> diphosphate(3-) + 3'-dephospho-CoA(2-) | intracellular | 2.7.7.3 | BCGMEX_2981c or MetaCyc_GJXR_3019_MONOMER | -
ATP:dephospho-CoA 3'-phosphotransferase | H(+) + CoA + ADP <=> ATP + 3'-dephospho-CoA(2-) | intracellular | 2.7.1.24 | BCGMEX_1641 or MetaCyc_GJXR_1664_MONOMER | -
Dephospho-CoA nucleotidohydrolase | H2O + 3'-dephospho-CoA(2-) <=> 2 H(+) + AMP + D-pantetheine 4'-phosphate | intracellular | 3.6.1.9 | BCGMEX_2981c | -
[Acyl-carrier-protein] 4'-pantetheine-phosphohydrolase | H2O + holo-[acyl-carrier protein] <=> apo-[acyl-carrier protein] + D-pantetheine 4'-phosphate | intracellular | 3.1.4.14 | - | -
CoA:apo-[acyl-carrier-protein] pantetheinephosphotransferase | CoA + apo-[acyl-carrier protein] <=> adenosine 3',5'-bisphosphate + holo-[acyl-carrier protein] | intracellular | 2.7.8.-, 2.7.8.7 | BCGMEX_2536c or MetaCyc_GJXR_2570_MONOMER | -
(R)-4'-Phosphopantothenate:L-cysteine ligase | H(+) + diphosphate(3-) + AMP + N-[(R)-4-phosphonatopantothenoyl]-L-cysteinate <=> ATP + (R)-4'-phosphopantothenate + L-cysteine zwitterion | intracellular | 6.3.2.5 | BCGMEX_1424 | -
(R)-4'-Phosphopantothenate:L-cysteine ligase | (R)-4'-phosphopantothenate + L-cysteine zwitterion + CTP(3-) <=> H(+) + diphosphate(3-) + CMP + N-[(R)-4-phosphonatopantothenoyl]-L-cysteinate | intracellular | 6.3.2.5 | BCGMEX_1424 or MetaCyc_GJXR_1446_MONOMER | -
ATP:pantothenate 4'-phosphotransferase | H(+) + N-[(R)-4-phosphonatopantothenoyl]-L-cysteinate + ADP <=> ATP + N-[(R)-pantothenoyl]-L-cysteinate | intracellular | 2.7.1.33 | BCGMEX_1124c or BCGMEX_3662c | -
ATP:pantothenate 4'-phosphotransferase | H(+) + (R)-4'-phosphopantothenate + ADP <=> ATP + (R)-pantothenate | intracellular | 2.7.1.33 | BCGMEX_1124c or BCGMEX_3662c or MetaCyc_GJXR_1141_MONOMER or MetaCyc_GJXR_3705_MONOMER | -